Anthocyanin biosynthesis in Levilactobacillus brevis
Subsystem of Lactobacillus brevis strain 3M004 (Tjmoutinho/Lactobacillus), a genome-scale metabolic model of Levilactobacillus brevis. It holds 6 reactions and 1 gene.
The model file names no subsystems; reactions are grouped by the subsystem or pathway that their identifiers have in BiGG, VMH, KEGG or MetaCyc, so a group may be only a fragment of its pathway.

1. hydroxycinnamoyl-CoA:anthocyanidin 3,5-diglucoside 5-O-glucoside-6'''-O-hydroxycinnamoyltransferase, EC 2.3.1.153
   4-Coumaroyl-CoA + Pelargonin ⇌ CoA + Pelargonidin 3-O-beta-D-glucoside 5-O-(6-coumaroyl-beta-D-glucoside)  (cytosol)
   Genes: 1580_._128_._peg_._2417

2. hydroxycinnamoyl-CoA:anthocyanidin 3,5-diglucoside 5-O-glucoside-6'''-O-hydroxycinnamoyltransferase, EC 2.3.1.153
   Caffeoyl-CoA + Cyanin ⇌ CoA + Cyanidin 3-glucoside 5-caffeoylglucoside  (cytosol)
   Genes: 1580_._128_._peg_._2417

3. hydroxycinnamoyl-CoA:anthocyanidin 3,5-diglucoside 5-O-glucoside-6'''-O-hydroxycinnamoyltransferase, EC 2.3.1.153
   Caffeoyl-CoA + Delphin ⇌ CoA + Delphinidin 3-glucoside 5-caffoyl-glucoside  (cytosol)
   Genes: 1580_._128_._peg_._2417

4. hydroxycinnamoyl-CoA:anthocyanidin 3,5-diglucoside 5-O-glucoside-6'''-O-hydroxycinnamoyltransferase, EC 2.3.1.153
   4-Coumaroyl-CoA + Delphin ⇌ CoA + Delphinidin 3-O-beta-D-glucoside 5-O-(6-coumaroyl-beta-D-glucoside)  (cytosol)
   Genes: 1580_._128_._peg_._2417

5. hydroxycinnamoyl-CoA:anthocyanidin 3,5-diglucoside 5-O-glucoside-6'''-O-hydroxycinnamoyltransferase, EC 2.3.1.153
   Caffeoyl-CoA + Pelargonin ⇌ CoA + Pelargonidin 3-glucoside 5-caffeoylglucoside  (cytosol)
   Genes: 1580_._128_._peg_._2417

6. hydroxycinnamoyl-CoA:anthocyanidin 3,5-diglucoside 5-O-glucoside-6'''-O-hydroxycinnamoyltransferase, EC 2.3.1.153
   4-Coumaroyl-CoA + Cyanin ⇌ CoA + Cyanidin 3-O-beta-D-glucoside 5-O-(6-coumaroyl-beta-D-glucoside)  (cytosol)
   Genes: 1580_._128_._peg_._2417